AGORA2 Escherichia coli KTE54: Vitamin B6 metabolism
Organism: Escherichia coli KTE54
15 reactions and 19 genes.

reaction | equation | compartment | EC | gene rule | PMID
E4PD: Erythrose 4-phosphate dehydrogenase | D-Erythrose 4-phosphate + H2O + NAD+ <=> 4-Phospho-D-erythronate + 2 H+ + NADH | cytosol | 1.2.1.72 | 1182661.3.2674.peg | -
PERD: Erythronate 4-phosphate (4per) dehydrogenase | 4-Phospho-D-erythronate + NAD+ <=> H+ + NADH + 2-Oxo-3-hydroxy-4-phosphobutanoate | cytosol | 1.1.1.290 | 1182661.3.3573_3.peg | -
OHPBAT: O-Phospho-4-hydroxy-L-threonine:2-oxoglutarate aminotransferase | L-glutamate + 2-Oxo-3-hydroxy-4-phosphobutanoate <=> 2-Oxoglutarate + O-Phospho-4-hydroxy-L-threonine | cytosol | 2.6.1.52 | 1182661.3.2236.peg | -
4HTHRS: 4-Hydroxy-L-threonine synthase | H2O + O-Phospho-4-hydroxy-L-threonine => 4-Hydroxy-L-threonine + phosphate | cytosol | 4.2.3.1 | A1SG_RS15635 or WP_000781055.1 | -
PHTHRDH: NAD-dependent threonine 4-phosphate dehydrogenase | NAD+ + O-Phospho-4-hydroxy-L-threonine <=> 2-Amino-3-oxo-4-phosphonooxybutyrate + H+ + NADH | cytosol | 1.1.1.262 | 1182661.3.1305_6.peg | -
AMOPBHL: 4-hydroxythreonine-4-phosphate dehydrogenase | 2-Amino-3-oxo-4-phosphonooxybutyrate + H+ => 3-Amino-2-oxopropyl phosphate + CO2 | cytosol | 1.1.1.262 | WP_000241280.1 or A1SG_RS15405 | -
PDX5PSYN: pyridoxine 5-phosphate synthase | 3-Amino-2-oxopropyl phosphate + 1-deoxy-D-xylulose 5-phosphate => 2 H2O + H+ + Pyridoxine 5-phosphate + phosphate | cytosol | 2.6.99.2 | 1182661.3.3811.peg | -
PDX5PO: Pyridoxine 5-Phosphate Oxidase | O2 + Pyridoxine 5-phosphate => Hydrogen peroxide + Pyridoxal 5-phosphate | cytosol | 1.4.3.5 | 1182661.3.2875.peg | -
PYDXPP: Pyridoxal 5-Phosphate Phosphatase | H2O + Pyridoxal 5-phosphate => phosphate + Pyridoxal | cytosol | 3.1.3.74 | 1182661.3.2064_16.peg | -
PYDXK: Pyridoxal Kinase | ATP + Pyridoxal => ADP + H+ + Pyridoxal 5-phosphate | cytosol | 2.7.1.35 | 1182661.3.2873_11.peg or 1182661.3.3652_11.peg | -
PDX5PO2: pyridoxine 5-phosphate oxidase (anaerboic | NAD+ + Pyridoxine 5-phosphate => H+ + NADH + Pyridoxal 5-phosphate | cytosol | 1.4.3.5 | - | -
POTOR: 4-(phosphonooxy)threonine:NAD oxidoreductase | NAD+ + O-Phospho-4-hydroxy-L-threonine <=> 3-Amino-2-oxopropyl phosphate + CO2 + NADH | cytosol | - | A1SG_RS15405 or WP_000241280.1 | -
PYDAMK: Pyridoxamine Kinase | ATP + Pyridoxamine => ADP + H+ + Pyridoxamine 5-phosphate | cytosol | 2.7.1.35 | (WP_001302086.1 or A1SG_RS04240 or A1SG_RS08005) or (A1SG_RS15640 or WP_000241652.1) | -
PYAM5POr: Pyridoxamine 5-Phosphate Oxidase | H2O + O2 + Pyridoxamine 5-phosphate => Hydrogen peroxide + Ammonium + Pyridoxal 5-phosphate | cytosol | 1.4.3.5 | A1SG_RS07995 | -
PYDXNK: Pyridoxine Kinase | ATP + Pyridoxine => ADP + H+ + Pyridoxine 5-phosphate | cytosol | 2.7.1.35 | (WP_001302086.1 or A1SG_RS08005 or A1SG_RS04240) or (A1SG_RS15640 or WP_000241652.1) | -